One subsystem of Published model iAbaylyiV4, a genome-scale metabolic model of Acinetobacter baylyi ADP1: 5 reactions and 5 genes.
The model file names no subsystems; reactions are grouped by the subsystem or pathway that their identifiers have in BiGG, VMH, KEGG or MetaCyc, so a group may be only a fragment of its pathway.

1. arginine n-succinyltransferase
   l-arginine + succinyl-coa <-> CoA + n2-succinyl-l-arginine  (cytosol)
   Genes: astA

2. succinylarginine dihydrolase
   n2-succinyl-l-arginine + 2 h2o -> 2 nh4+ + co2 + n2-succinylornithine  (cytosol)
   Genes: astB

3. succinylornithine transaminase
   2-oxoglutarate + n2-succinylornithine <-> l-glutamate + n2-succinylglutamic-semialdehyde  (cytosol)
   Genes: ACIAD_RS05905

4. succinylglutamic semialdehyde dehydrogenase
   n2-succinylglutamic-semialdehyde + nad + h2o <-> n2-succinylglutamate + nadh + h+  (cytosol)
   Genes: astD

5. succinylglutamate desuccinylase
   n2-succinylglutamate + h2o -> l-glutamate + succinate  (cytosol)
   Genes: astE

Genes: ACIAD_RS05905, astB, astD, astA, astE

Subsystem: L-arginine degradation II (AST pathway)